Mus musculus (BaloniLab/iMiceBrain): Nucleotide salvage pathway
Organism: Mus musculus
3 reactions and 2 genes.

1. Adenine phosphoribosyltransferase (ADPT), EC 2.4.2.7, 2.4.2.8
   Adenine + 5-Phospho-Alpha-D-Ribose 1-Diphosphate → AMP + Diphosphate  (cytoplasm)
   Genes: Aprt

2. Guanine phosphoribosyltransferase (GUAPRT), EC 2.4.2.22, 2.4.2.7, 2.4.2.8
   Guanine + 5-Phospho-Alpha-D-Ribose 1-Diphosphate → Diphosphate + Guanosine-5'-Monophosphate  (cytoplasm)
   Genes: Hprt1

3. Hypoxanthine phosphoribosyltransferase (Hypoxanthine) (HXPRT), EC 2.4.2.8
   Hypoxanthine + 5-Phospho-Alpha-D-Ribose 1-Diphosphate → Diphosphate + Inosine-5'-Monophosphate  (cytoplasm)
   Genes: Hprt1